# Cardiolipin Biosynthesis CL(a-13:0/a-25:0/i-24:0/i-18:0) (SMP0045252, PW046156)

Organism: Homo sapiens
Category: Disease

## Summary
Cardiolipin (CL) is an important component of the inner mitochondrial membrane where it constitutes about 20% of the total lipid composition. It is essential for the optimal function of numerous enzymes that are involved in mitochondrial energy metabolism. (Wikipedia) Cardiolipin biosynthesis occurs mainly in the mitochondria, but there also exists an alternative synthesis route for CDP-diacylglycerol that takes place in the endoplasmic reticulum. This second route may supplement this pathway. All membrane-localized enzymes are coloured dark green in the image. First, dihydroxyacetone phosphate (or glycerone phosphate) from glycolysis is used by the cytosolic enzyme glycerol-3-phosphate dehydrogenase [NAD(+)] to synthesize sn-glycerol 3-phosphate. Second, the mitochondrial outer membrane enzyme glycerol-3-phosphate acyltransferase esterifies an acyl-group to the sn-1 position of sn-glycerol 3-phosphate to form 1-acyl-sn-glycerol 3-phosphate (lysophosphatidic acid or LPA). Third, the enzyme 1-acyl-sn-glycerol-3-phosphate acyltransferase converts LPA into phosphatidic acid (PA or 1,2-diacyl-sn-glycerol 3-phosphate) by esterifying an acyl-group to the sn-2 position of the glycerol backbone. PA is then transferred to the inner mitochondrial membrane to continue cardiolipin synthesis. Fourth, magnesium-dependent phosphatidate cytidylyltransferase catalyzes the conversion of PA into CDP-diacylglycerol. Fifth, CDP-diacylglycerol--glycerol-3-phosphate 3-phosphatidyltransferase synthesizes phosphatidylglycerophosphate (PGP). Sixth, phosphatidylglycerophosphatase and protein-tyrosine phosphatase dephosphorylates PGP to form phosphatidylglycerol (PG). Last, cardiolipin synthase catalyzes the synthesis of cardiolipin by transferring a phosphatidyl group from a second CDP-diacylglycerol to PG. It requires a divalent metal cation cofactor. Newly synthesized cardiolipins undergo remodeling, a process carried out by the enzyme tafazzin. A mutated tafazzin gene disrupts this post-synthetic remodeling and causes Barth syndrome (BTHS), an X-linked human disease (PMID: 16973164). BTHS patients seem to lack acyl specificity and consequently, many potential cardiolipin species can exist (PMID: 16226238).

## Steps
1. NADH + Dihydroxyacetone phosphate + Hydrogen Ion => NAD + Glycerol 3-phosphate; catalysed by Glycerol-3-phosphate dehydrogenase [NAD(+)], cytoplasmic (GPD1)
2. Anteisotridecanoyl-CoA + Glycerol 3-phosphate => Coenzyme A + LPA(a-13:0/0:0); catalysed by Glycerol-3-phosphate acyltransferase 1, mitochondrial (GPAM)
3. Anteisopentacosanoyl-CoA + LPA(a-13:0/0:0) => Coenzyme A + PA(a-13:0/a-25:0); catalysed by 1-acyl-sn-glycerol-3-phosphate acyltransferase epsilon (AGPAT5)
4. Cytidine triphosphate + PA(a-13:0/a-25:0) => CDP-DG(a-13:0/a-25:0) + Pyrophosphate; catalysed by Phosphatidate cytidylyltransferase 2 (CDS2); EC 2.7.7.41
5. CDP-DG(a-13:0/a-25:0) + Glycerol 3-phosphate => PGP(a-13:0/a-25:0) + Cytidine monophosphate; catalysed by CDP-diacylglycerol--glycerol-3-phosphate 3-phosphatidyltransferase, mitochondrial (PGS1); EC 2.7.8.5
6. PGP(a-13:0/a-25:0) + Water => PG(a-13:0/a-25:0) + Phosphate; catalysed by Phosphatidylglycerophosphatase and protein-tyrosine phosphatase 1 (PTPMT1)
7. CDP-DG(i-24:0/i-18:0) + PG(a-13:0/a-25:0) => Cytidine monophosphate + CL(a-13:0/a-25:0/i-24:0/i-18:0); catalysed by Cardiolipin synthase (CRLS1)

## Linked pathways
Glycolysis via Dihydroxyacetone phosphate

## Proteins
Phosphatidate cytidylyltransferase 2 (CDS2, O95674); Cardiolipin synthase (CRLS1, Q9UJA2); CDP-diacylglycerol--glycerol-3-phosphate 3-phosphatidyltransferase, mitochondrial (PGS1, Q32NB8); Glycerol-3-phosphate acyltransferase 1, mitochondrial (GPAM, Q9HCL2); Glycerol-3-phosphate dehydrogenase [NAD(+)], cytoplasmic (GPD1, P21695); Phosphatidylglycerophosphatase and protein-tyrosine phosphatase 1 (PTPMT1, Q8WUK0); 1-acyl-sn-glycerol-3-phosphate acyltransferase epsilon (AGPAT5, Q9NUQ2)

## Metabolites
Anteisopentacosanoyl-CoA; Anteisotridecanoyl-CoA; CDP-DG(a-13:0/a-25:0); CDP-DG(i-24:0/i-18:0); CL(a-13:0/a-25:0/i-24:0/i-18:0); Coenzyme A; Cytidine monophosphate; Cytidine triphosphate; Dihydroxyacetone phosphate; Glycerol 3-phosphate; Hydrogen Ion; LPA(a-13:0/0:0); NAD; NADH; PA(a-13:0/a-25:0); PG(a-13:0/a-25:0); PGP(a-13:0/a-25:0); Phosphate; Pyrophosphate; Water

## References
PMID 16678169, PMID 21173190, PMID 22409430, PMID 18238778, PMID 16460752, PMID 24549054, PMID 7772607, PMID 14702039, PMID 17974005